Pathway: Metabolic pathways - Pituophis catenifer annectens (San Diego gophersnake) (part 2 of 12)
KEGG pathway pcae01100
Organism: Pituophis catenifer annectens (San Diego gophersnake) (Eukaryotes > Animals > Reptiles > Squamata)
Genes are placed on KEGG's reference pathway by orthology. The organism may not use every step.

## Methionine salvage pathway (module M00034, complete in this genome)
Step 3: S-Adenosylmethioninamine <=> 5'-Methylthioadenosine. S-Adenosylmethioninamine + Putrescine <=> 5'-Methylthioadenosine + Spermidine (R01920, EC 2.5.1.16). Catalysed by spermidine synthase: SRM (139326062).
Step 4: 5'-Methylthioadenosine <=> 5-Methylthio-D-ribose. Reaction R01401. No gene is listed for this step.
Step 5: 5-Methylthio-D-ribose <=> S-Methyl-5-thio-D-ribose 1-phosphate. Reaction R04143. No gene is listed for this step.
* Alternative to steps 4-5: 5'-Methylthioadenosine <=> S-Methyl-5-thio-D-ribose 1-phosphate. 5'-Methylthioadenosine + Orthophosphate <=> Adenine + S-Methyl-5-thio-D-ribose 1-phosphate (R01402, EC 2.4.2.28). Catalysed by 5'-methylthioadenosine phosphorylase: MTAP (139311165).
Step 6: S-Methyl-5-thio-D-ribose 1-phosphate <=> S-Methyl-5-thio-D-ribulose 1-phosphate (R04420, EC 5.3.1.23). Catalysed by methylthioribose-1-phosphate isomerase: MRI1 (139318475).
Step 7: S-Methyl-5-thio-D-ribulose 1-phosphate <=> 2,3-Diketo-5-methylthiopentyl-1-phosphate. S-Methyl-5-thio-D-ribulose 1-phosphate <=> 2,3-Diketo-5-methylthiopentyl-1-phosphate + H2O (R07392, EC 4.2.1.109). Catalysed by methylthioribulose-1-phosphate dehydratase: APIP (139307852).
Step 8: 2,3-Diketo-5-methylthiopentyl-1-phosphate <=> 2-Hydroxy-3-keto-5-methylthiopentenyl-1-phosphate. Reaction R07393. No gene is listed for this step.
Step 9: 2-Hydroxy-3-keto-5-methylthiopentenyl-1-phosphate <=> 1,2-Dihydroxy-5-(methylthio)pent-1-en-3-one. Reaction R07394. No gene is listed for this step.
* Alternative to steps 8-9: 2,3-Diketo-5-methylthiopentyl-1-phosphate <=> 1,2-Dihydroxy-5-(methylthio)pent-1-en-3-one. 2,3-Diketo-5-methylthiopentyl-1-phosphate + H2O <=> 1,2-Dihydroxy-5-(methylthio)pent-1-en-3-one + Orthophosphate (R07395, EC 3.1.3.77). Catalysed by enolase-phosphatase E1: ENOPH1 (139320103).
Step 10: 1,2-Dihydroxy-5-(methylthio)pent-1-en-3-one <=> 4-Methylthio-2-oxobutanoic acid. 1,2-Dihydroxy-5-(methylthio)pent-1-en-3-one + Oxygen <=> 4-Methylthio-2-oxobutanoic acid + Formate (R07364, EC 1.13.11.54). Catalysed by 1,2-dihydroxy-3-keto-5-methylthiopentene dioxygenase: ADI1 (139325314).
Step 11: 4-Methylthio-2-oxobutanoic acid <=> L-Methionine. 4-Methylthio-2-oxobutanoic acid + L-Glutamate <=> L-Methionine + 2-Oxoglutarate (R07396, EC 2.6.1.5). Catalysed by tyrosine aminotransferase: TAT (139323391).

## Leucine degradation, leucine => acetoacetate + acetyl-CoA (module M00036, complete in this genome)
Step 1: L-Leucine <=> 4-Methyl-2-oxopentanoate. L-Leucine + 2-Oxoglutarate <=> 4-Methyl-2-oxopentanoate + L-Glutamate (R01090, EC 2.6.1.42). Catalysed by branched-chain amino acid aminotransferase: BCAT1 (139319075).
Step 2: 4-Methyl-2-oxopentanoate + Enzyme N6-(lipoyl)lysine => [Dihydrolipoyllysine-residue (2-methylpropanoyl)transferase] S-(3-methylbutanoyl)dihydrolipoyllysine. 4-Methyl-2-oxopentanoate + Thiamin diphosphate <=> 3-Methyl-1-hydroxybutyl-ThPP + CO2 (R07601, EC 1.2.4.4). Catalysed by 2-oxoisovalerate dehydrogenase E1 component subunit alpha: BCKDHA (139320923); 2-oxoisovalerate dehydrogenase E1 component subunit beta: BCKDHB (139308918). Then: 3-Methyl-1-hydroxybutyl-ThPP + Enzyme N6-(lipoyl)lysine <=> [Dihydrolipoyllysine-residue (2-methylpropanoyl)transferase] S-(3-methylbutanoyl)dihydrolipoyllysine + Thiamin diphosphate (R07602, EC 1.2.4.4). Catalysed by 2-oxoisovalerate dehydrogenase E1 component subunit alpha: BCKDHA; 2-oxoisovalerate dehydrogenase E1 component subunit beta: BCKDHB.
Step 3: [Dihydrolipoyllysine-residue (2-methylpropanoyl)transferase] S-(3-methylbutanoyl)dihydrolipoyllysine <=> 3-Methylbutanoyl-CoA + Enzyme N6-(dihydrolipoyl)lysine. 3-Methylbutanoyl-CoA + Enzyme N6-(dihydrolipoyl)lysine <=> CoA + [Dihydrolipoyllysine-residue (2-methylpropanoyl)transferase] S-(3-methylbutanoyl)dihydrolipoyllysine (R04097, EC 2.3.1.168). Catalysed by 2-oxoisovalerate dehydrogenase E2 component (dihydrolipoyl transacylase): DBT (139313876).
Step 4: Enzyme N6-(dihydrolipoyl)lysine <=> Enzyme N6-(lipoyl)lysine. Enzyme N6-(dihydrolipoyl)lysine + NAD+ <=> Enzyme N6-(lipoyl)lysine + NADH + H+ (R07618, EC 1.8.1.4). Catalysed by dihydrolipoyl dehydrogenase: DLD (139319124).
Step 5: From the product of step 3: 3-Methylbutanoyl-CoA <=> 3-Methylcrotonyl-CoA. 3-Methylbutanoyl-CoA + FAD <=> 3-Methylcrotonyl-CoA + FADH2 (R04095, EC 1.3.8.7). Catalysed by acyl-CoA dehydrogenase: ACADM.
Step 6: 3-Methylcrotonyl-CoA <=> 3-Methylglutaconyl-CoA. ATP + 3-Methylcrotonyl-CoA + HCO3- <=> ADP + Orthophosphate + 3-Methylglutaconyl-CoA (R04138, EC 6.4.1.4). Catalysed by 3-methylcrotonyl-CoA carboxylase alpha subunit: MCCC1 (139318301); 3-methylcrotonyl-CoA carboxylase beta subunit: MCCC2 (139311383), 139313971.
Step 7: 3-Methylglutaconyl-CoA <=> (S)-3-Hydroxy-3-methylglutaryl-CoA. (S)-3-Hydroxy-3-methylglutaryl-CoA <=> 3-Methylglutaconyl-CoA + H2O (R02085, EC 4.2.1.18). Catalysed by methylglutaconyl-CoA hydratase: AUH (139313223).
Step 8: (S)-3-Hydroxy-3-methylglutaryl-CoA <=> Acetoacetate. (S)-3-Hydroxy-3-methylglutaryl-CoA <=> Acetyl-CoA + Acetoacetate (R01360, EC 4.1.3.4). Catalysed by hydroxymethylglutaryl-CoA lyase: HMGCL (139320963), HMGCLL1 (139324987).

## Gluconeogenesis, oxaloacetate => fructose-6P (module M00003, complete in this genome)
Step 1: Oxaloacetate <=> Phosphoenolpyruvate. GTP + Oxaloacetate <=> GDP + Phosphoenolpyruvate + CO2 (R00431, EC 4.1.1.32). Catalysed by phosphoenolpyruvate carboxykinase (GTP): PCK1 (139314449), PCK2 (139324872). Alternatively: ITP + Oxaloacetate <=> IDP + Phosphoenolpyruvate + CO2 (R00726, EC 4.1.1.32). Catalysed by phosphoenolpyruvate carboxykinase (GTP): PCK1, PCK2.
Step 2: Phosphoenolpyruvate <=> 2-Phospho-D-glycerate. Reaction R00658 (ENO2, ENO3, ENO1, ENO4), as in step 9 of module M00001.
Step 3: 2-Phospho-D-glycerate <=> 3-Phospho-D-glycerate. Reaction R01518 (PGAM1, PGAM2, BPGM), as in step 8 of module M00001.
Step 4: 3-Phospho-D-glycerate <=> 3-Phospho-D-glyceroyl phosphate. Reaction R01512 (PGK1), as in step 7 of module M00001.
Step 5: 3-Phospho-D-glyceroyl phosphate <=> D-Glyceraldehyde 3-phosphate. Reaction R01061 (GAPDH, GAPDHS), as in step 6 of module M00001.
Step 6: D-Glyceraldehyde 3-phosphate <=> Glycerone phosphate. Reaction R01015 (TPI1), as in step 5 of module M00001.
Step 7: Glycerone phosphate + D-Glyceraldehyde 3-phosphate <=> D-Fructose 1,6-bisphosphate. Reaction R01068 (ALDOB, ALDOA), as in step 4 of module M00001.
Step 8: D-Fructose 1,6-bisphosphate <=> D-Fructose 6-phosphate. D-Fructose 1,6-bisphosphate + H2O <=> D-Fructose 6-phosphate + Orthophosphate (R00762, EC 3.1.3.11). Catalysed by fructose-1,6-bisphosphatase I: 139313214, 139313215.

## Deoxyribonucleotide biosynthesis, ADP/GDP/CDP/UDP => dATP/dGTP/dCTP/dUTP (module M00053, complete in this genome)
Step 1: ADP <=> dADP. dADP + Thioredoxin disulfide + H2O <=> Thioredoxin + ADP (R02017, EC 1.17.4.1). Catalysed by ribonucleoside-diphosphate reductase subunit M1: RRM1 (139317178); ribonucleoside-diphosphate reductase subunit M2: RRM2B (139314657), RRM2 (139325504).
Step 2: dADP <=> dATP. ATP + dADP <=> ADP + dATP (R01137, EC 2.7.4.6). Catalysed by nucleoside-diphosphate kinase: NME1 (139312655), NME7 (139316190), NME6 (139319945), NME3 (139325097), NME4 (139325308); adenylate/nucleoside-diphosphate kinase: AK9 (139323885).
Step 3: New starting compound: GDP <=> dGDP. dGDP + Thioredoxin disulfide + H2O <=> GDP + Thioredoxin (R02019, EC 1.17.4.1). Catalysed by ribonucleoside-diphosphate reductase subunit M1: RRM1; ribonucleoside-diphosphate reductase subunit M2: RRM2B, RRM2.
Step 4: dGDP <=> dGTP. ATP + dGDP <=> ADP + dGTP (R01857, EC 2.7.4.6). Catalysed by nucleoside-diphosphate kinase: NME1, NME7, NME6, NME3, NME4; adenylate/nucleoside-diphosphate kinase: AK9.
Step 5: New starting compound: CDP <=> dCDP. dCDP + Thioredoxin disulfide + H2O <=> Thioredoxin + CDP (R02024, EC 1.17.4.1). Catalysed by ribonucleoside-diphosphate reductase subunit M1: RRM1; ribonucleoside-diphosphate reductase subunit M2: RRM2B, RRM2.
Step 6: dCDP <=> dCTP. ATP + dCDP <=> ADP + dCTP (R02326, EC 2.7.4.6). Catalysed by nucleoside-diphosphate kinase: NME1, NME7, NME6, NME3, NME4; adenylate/nucleoside-diphosphate kinase: AK9.
Step 7: New starting compound: UDP <=> dUDP. dUDP + Thioredoxin disulfide + H2O <=> Thioredoxin + UDP (R02018, EC 1.17.4.1). Catalysed by ribonucleoside-diphosphate reductase subunit M1: RRM1; ribonucleoside-diphosphate reductase subunit M2: RRM2B, RRM2.
Step 8: dUDP <=> dUTP. ATP + dUDP <=> ADP + dUTP (R02331, EC 2.7.4.6). Catalysed by nucleoside-diphosphate kinase: NME1, NME7, NME6, NME3, NME4; adenylate/nucleoside-diphosphate kinase: AK9.

## Citrate cycle, first carbon oxidation, oxaloacetate => 2-oxoglutarate (module M00010, complete in this genome)
Step 1: Oxaloacetate + Acetyl-CoA <=> Citrate. Citrate + CoA <=> Acetyl-CoA + H2O + Oxaloacetate (R00351, EC 2.3.3.1). Catalysed by citrate synthase: CS (139312773).
Step 2: Citrate <=> Isocitrate. Citrate <=> cis-Aconitate + H2O (R01325, EC 4.2.1.3). Catalysed by aconitate hydratase: ACO1 (139313161), ACO2 (139319054). Then: Isocitrate <=> cis-Aconitate + H2O (R01900, EC 4.2.1.3). Catalysed by aconitate hydratase: ACO1, ACO2. Alternatively: Citrate <=> Isocitrate (R01324, EC 4.2.1.3). Catalysed by aconitate hydratase: ACO1, ACO2.
Step 3: Isocitrate <=> 2-Oxoglutarate. Isocitrate + NADP+ <=> Oxalosuccinate + NADPH + H+ (R01899, EC 1.1.1.42). Catalysed by isocitrate dehydrogenase: IDH2 (139324091), IDH1 (139327088). Then: Oxalosuccinate <=> 2-Oxoglutarate + CO2 (R00268, EC 1.1.1.42). Catalysed by isocitrate dehydrogenase: IDH2, IDH1. Alternatively: Isocitrate + NADP+ <=> 2-Oxoglutarate + CO2 + NADPH + H+ (R00267, EC 1.1.1.42). Catalysed by isocitrate dehydrogenase: IDH2, IDH1. Alternatively: Isocitrate + NAD+ <=> 2-Oxoglutarate + CO2 + NADH + H+ (R00709, EC 1.1.1.41). Catalysed by isocitrate dehydrogenase (NAD+): IDH3G (139312921), IDH3B (139320757), IDH3A (139324112).

## N-glycan biosynthesis, complex type (module M00075, complete in this genome)
Step 1: (GlcNAc)3 (Man)5 (Asn)1 <=> (GlcNAc)3 (Man)3 (Asn)1. G00013 + 2 H2O <=> G00014 + 2 alpha-D-Mannose (R05984, EC 3.2.1.114). Catalysed by alpha-mannosidase II: MAN2A1 (139313245), MAN2A2 (139324205).
Step 2: (GlcNAc)3 (Man)3 (Asn)1 <=> (GlcNAc)4 (Man)3 (Asn)1. UDP-N-acetyl-D-glucosamine + G00014 <=> UDP + G00015 (R05985, EC 2.4.1.143). Catalysed by alpha-1,6-mannosyl-glycoprotein beta-1,2-N-acetylglucosaminyltransferase: MGAT2 (139308218).
Step 3: (GlcNAc)4 (Man)3 (Asn)1 <=> (GlcNAc)5 (Man)3 (Asn)1. UDP-N-acetyl-D-glucosamine + G00015 <=> UDP + G00019 (R05986, EC 2.4.1.144). Catalysed by beta-1,4-mannosyl-glycoprotein beta-1,4-N-acetylglucosaminyltransferase: MGAT3 (139319538).
Step 4: From the product of step 2: (GlcNAc)4 (Man)3 (Asn)1 <=> (GlcNAc)5 (Man)3 (Asn)1. UDP-N-acetyl-D-glucosamine + G00015 <=> UDP + G00020 (R05987, EC 2.4.1.145). Catalysed by alpha-1,3-mannosylglycoprotein beta-1,4-N-acetylglucosaminyltransferase A/B: MGAT4B (139312446), MGAT4A (139316494), MGAT4D (139320386).
Step 5: (GlcNAc)5 (Man)3 (Asn)1 <=> (GlcNAc)6 (Man)3 (Asn)1. UDP-N-acetyl-D-glucosamine + G00020 <=> UDP + G00021 (R05991, EC 2.4.1.155). Catalysed by alpha-1,3(6)-mannosylglycoprotein beta-1,6-N-acetyl-glucosaminyltransferase: MGAT5 (139319902); mannosyl alpha-1,6-glycoprotein beta-1,6-N-acetyl-glucosaminyltransferase, isozyme B: MGAT5B (139310441).
Step 6: (GlcNAc)6 (Man)3 (Asn)1 <=> (GlcNAc)7 (Man)3 (Asn)1. Reaction R05992. No gene is listed for this step.
Step 7: From the product of step 2: (GlcNAc)4 (Man)3 (Asn)1 <=> Core fucose. GDP-L-fucose + G00015 <=> GDP + Core fucose (R05988, EC 2.4.1.68). Catalysed by glycoprotein 6-alpha-L-fucosyltransferase: FUT8 (139307893).
Step 8: Core fucose <=> (Gal)2 (GlcNAc)4 (LFuc)1 (Man)3 (Asn)1. 2 UDP-D-galactose + Core fucose <=> 2 UDP + G00017 (R05989, EC 2.4.1.38). Catalysed by beta-1,4-galactosyltransferase 1: B4GALT1 (139313103); beta-1,4-galactosyltransferase 2: B4GALT2 (139315269); beta-1,4-galactosyltransferase 3: 139316207, 139321279, B4GALT3 (139321791).
Step 9: (Gal)2 (GlcNAc)4 (LFuc)1 (Man)3 (Asn)1 <=> DS 3. 2 CMP-N-acetylneuraminate + G00017 <=> 2 CMP + DS 3 (R05990, EC 2.4.3.1). Catalysed by beta-galactoside alpha-2,6-sialyltransferase (sialyltransferase 1): ST6GAL1 (139318595), 139319008.

## beta-Oxidation, peroxisome, VLCFA (module M00861, complete in this genome)
Step 1: (6Z,9Z,12Z,15Z,18Z,21Z)-Tetracosahexaenoyl-CoA => (2E,6Z,9Z,12Z,15Z,18Z,21Z)-Tetracosaheptaenoyl-CoA. (6Z,9Z,12Z,15Z,18Z,21Z)-Tetracosahexaenoyl-CoA + Oxygen <=> (2E,6Z,9Z,12Z,15Z,18Z,21Z)-Tetracosaheptaenoyl-CoA + Hydrogen peroxide (R07934, EC 1.3.3.6). Catalysed by acyl-CoA oxidase: ACOX1, ACOX3.
Step 2: (2E,6Z,9Z,12Z,15Z,18Z,21Z)-Tetracosaheptaenoyl-CoA => (3R,6Z,9Z,12Z,15Z,18Z,21Z)-3-Hydroxytetracosahexaenoyl-CoA. (3R,6Z,9Z,12Z,15Z,18Z,21Z)-3-Hydroxytetracosahexaenoyl-CoA <=> (2E,6Z,9Z,12Z,15Z,18Z,21Z)-Tetracosaheptaenoyl-CoA + H2O (R07935, EC 4.2.1.119). Catalysed by (3R)-3-hydroxyacyl-CoA dehydrogenase / 3a,7a,12a-trihydroxy-5b-cholest-24-enoyl-CoA hydratase / enoyl-CoA hydratase 2: HSD17B4 (139311305).
Step 3: (3R,6Z,9Z,12Z,15Z,18Z,21Z)-3-Hydroxytetracosahexaenoyl-CoA => (6Z,9Z,12Z,15Z,18Z,21Z)-3-Oxotetracosahexaenoyl-CoA. (3R,6Z,9Z,12Z,15Z,18Z,21Z)-3-Hydroxytetracosahexaenoyl-CoA + NAD+ <=> (6Z,9Z,12Z,15Z,18Z,21Z)-3-Oxotetracosahexaenoyl-CoA + NADH + H+ (R07936, EC 1.1.1.-). Catalysed by (3R)-3-hydroxyacyl-CoA dehydrogenase / 3a,7a,12a-trihydroxy-5b-cholest-24-enoyl-CoA hydratase / enoyl-CoA hydratase 2: HSD17B4.
Step 4: (6Z,9Z,12Z,15Z,18Z,21Z)-3-Oxotetracosahexaenoyl-CoA => (4Z,7Z,10Z,13Z,16Z,19Z)-Docosahexaenoyl-CoA. (4Z,7Z,10Z,13Z,16Z,19Z)-Docosahexaenoyl-CoA + Acetyl-CoA <=> CoA + (6Z,9Z,12Z,15Z,18Z,21Z)-3-Oxotetracosahexaenoyl-CoA (R07937, EC 2.3.1.176). Catalysed by sterol carrier protein 2: SCP2 (139315225).
Step 5: New starting compound: (6Z,9Z,12Z,15Z,18Z)-Tetracosapentaenoyl-CoA => (2E,6Z,9Z,12Z,15Z,18Z)-Tetracosahexaenoyl-CoA. (6Z,9Z,12Z,15Z,18Z)-Tetracosapentaenoyl-CoA + Oxygen <=> (2E,6Z,9Z,12Z,15Z,18Z)-Tetracosahexaenoyl-CoA + Hydrogen peroxide (R07950, EC 1.3.3.6). Catalysed by acyl-CoA oxidase: ACOX1, ACOX3.
Step 6: (2E,6Z,9Z,12Z,15Z,18Z)-Tetracosahexaenoyl-CoA => (3R,6Z,9Z,12Z,15Z,18Z)-3-Hydroxytetracosapentaenoyl-CoA. (3R,6Z,9Z,12Z,15Z,18Z)-3-Hydroxytetracosapentaenoyl-CoA <=> (2E,6Z,9Z,12Z,15Z,18Z)-Tetracosahexaenoyl-CoA + H2O (R07951, EC 4.2.1.119). Catalysed by (3R)-3-hydroxyacyl-CoA dehydrogenase / 3a,7a,12a-trihydroxy-5b-cholest-24-enoyl-CoA hydratase / enoyl-CoA hydratase 2: HSD17B4.
Step 7: (3R,6Z,9Z,12Z,15Z,18Z)-3-Hydroxytetracosapentaenoyl-CoA => (6Z,9Z,12Z,15Z,18Z)-3-Oxotetracosapentaenoyl-CoA. (3R,6Z,9Z,12Z,15Z,18Z)-3-Hydroxytetracosapentaenoyl-CoA + NAD+ <=> (6Z,9Z,12Z,15Z,18Z)-3-Oxotetracosapentaenoyl-CoA + NADH + H+ (R07952, EC 1.1.1.-). Catalysed by (3R)-3-hydroxyacyl-CoA dehydrogenase / 3a,7a,12a-trihydroxy-5b-cholest-24-enoyl-CoA hydratase / enoyl-CoA hydratase 2: HSD17B4.
Step 8: (6Z,9Z,12Z,15Z,18Z)-3-Oxotetracosapentaenoyl-CoA => (4Z,7Z,10Z,13Z,16Z)-Docosapentaenoyl-CoA. (4Z,7Z,10Z,13Z,16Z)-Docosapentaenoyl-CoA + Acetyl-CoA <=> CoA + (6Z,9Z,12Z,15Z,18Z)-3-Oxotetracosapentaenoyl-CoA (R07953, EC 2.3.1.176). Catalysed by sterol carrier protein 2: SCP2.

## Heme biosynthesis, animals and fungi, glycine => heme (module M00868, complete in this genome)
Step 1: Glycine <=> 5-Aminolevulinate. Succinyl-CoA + Glycine <=> 5-Aminolevulinate + CoA + CO2 (R00830, EC 2.3.1.37). Catalysed by 5-aminolevulinate synthase: ALAS1 (139309583), ALAS2 (139312907).
Step 2: 5-Aminolevulinate <=> Porphobilinogen. 2 5-Aminolevulinate <=> Porphobilinogen + 2 H2O (R00036, EC 4.2.1.24). Catalysed by porphobilinogen synthase: ALAD (139325698).
Step 3: Porphobilinogen <=> Hydroxymethylbilane. 4 Porphobilinogen + H2O <=> Hydroxymethylbilane + 4 Ammonia (R00084, EC 2.5.1.61). Catalysed by hydroxymethylbilane synthase: HMBS (139323032).
Step 4: Hydroxymethylbilane <=> Uroporphyrinogen III. Hydroxymethylbilane <=> Uroporphyrinogen III + H2O (R03165, EC 4.2.1.75). Catalysed by uroporphyrinogen-III synthase: UROS (139317881).
Step 5: Uroporphyrinogen III <=> Coproporphyrinogen III. Uroporphyrinogen III <=> Coproporphyrinogen III + 4 CO2 (R03197, EC 4.1.1.37). Catalysed by uroporphyrinogen decarboxylase: UROD (139315259).
Step 6: Coproporphyrinogen III <=> Protoporphyrinogen IX. Coproporphyrinogen III + Oxygen <=> Protoporphyrinogen IX + 2 CO2 + 2 H2O (R03220, EC 1.3.3.3). Catalysed by coproporphyrinogen III oxidase: CPOX (139316189).
Step 7: Protoporphyrinogen IX <=> Protoporphyrin. Protoporphyrinogen IX + 3 Oxygen <=> Protoporphyrin + 3 Hydrogen peroxide (R03222, EC 1.3.3.4). Catalysed by protoporphyrinogen/coproporphyrinogen III oxidase: PPOX (139321815).
Step 8: Protoporphyrin <=> Heme. Protoporphyrin + Fe2+ <=> Heme + 2 H+ (R00310, EC 4.98.1.1). Catalysed by protoporphyrin/coproporphyrin ferrochelatase: FECH (139313353).

## beta-Oxidation, peroxisome, tri/dihydroxycholestanoyl-CoA => choloyl/chenodeoxycholoyl-CoA (module M00862, complete in this genome)
Step 1: (25S)-3alpha,7alpha,12alpha-Trihydroxy-5beta-cholestan-26-oyl-CoA <=> (24E)-3alpha,7alpha,12alpha-Trihydroxy-5beta-cholest-24-enoyl-CoA. (25S)-3alpha,7alpha,12alpha-Trihydroxy-5beta-cholestan-26-oyl-CoA + Acceptor <=> (24E)-3alpha,7alpha,12alpha-Trihydroxy-5beta-cholest-24-enoyl-CoA + Reduced acceptor (R08735, EC 1.17.99.3). Catalysed by 3alpha,7alpha,12alpha-trihydroxy-5beta-cholestanoyl-CoA 24-hydroxylase: ACOX2 (139312228).
Step 2: (24E)-3alpha,7alpha,12alpha-Trihydroxy-5beta-cholest-24-enoyl-CoA <=> (24R,25R)-3alpha,7alpha,12alpha,24-Tetrahydroxy-5beta-cholestanoyl-CoA. (24R,25R)-3alpha,7alpha,12alpha,24-Tetrahydroxy-5beta-cholestanoyl-CoA <=> (24E)-3alpha,7alpha,12alpha-Trihydroxy-5beta-cholest-24-enoyl-CoA + H2O (R04813, EC 4.2.1.107). Catalysed by (3R)-3-hydroxyacyl-CoA dehydrogenase / 3a,7a,12a-trihydroxy-5b-cholest-24-enoyl-CoA hydratase / enoyl-CoA hydratase 2: HSD17B4.
Step 3: (24R,25R)-3alpha,7alpha,12alpha,24-Tetrahydroxy-5beta-cholestanoyl-CoA <=> 3alpha,7alpha,12alpha-Trihydroxy-5beta-24-oxocholestanoyl-CoA. (24R,25R)-3alpha,7alpha,12alpha,24-Tetrahydroxy-5beta-cholestanoyl-CoA + NAD+ <=> 3alpha,7alpha,12alpha-Trihydroxy-5beta-24-oxocholestanoyl-CoA + NADH + H+ (R04812, EC 1.1.1.-). Catalysed by (3R)-3-hydroxyacyl-CoA dehydrogenase / 3a,7a,12a-trihydroxy-5b-cholest-24-enoyl-CoA hydratase / enoyl-CoA hydratase 2: HSD17B4.
Step 4: 3alpha,7alpha,12alpha-Trihydroxy-5beta-24-oxocholestanoyl-CoA <=> Choloyl-CoA. Propanoyl-CoA + Choloyl-CoA <=> CoA + 3alpha,7alpha,12alpha-Trihydroxy-5beta-24-oxocholestanoyl-CoA (R03719, EC 2.3.1.176). Catalysed by sterol carrier protein 2: SCP2.
Step 5: New starting compound: (25S)-3alpha,7alpha-Dihydroxy-5beta-cholestanoyl-CoA <=> (24E)-3alpha,7alpha-Dihydroxy-5beta-cholest-24-enoyl-CoA. (25S)-3alpha,7alpha-Dihydroxy-5beta-cholestanoyl-CoA + Acceptor <=> (24E)-3alpha,7alpha-Dihydroxy-5beta-cholest-24-enoyl-CoA + Reduced acceptor (R08740, EC 1.17.99.3). Catalysed by 3alpha,7alpha,12alpha-trihydroxy-5beta-cholestanoyl-CoA 24-hydroxylase: ACOX2.
Step 6: (24E)-3alpha,7alpha-Dihydroxy-5beta-cholest-24-enoyl-CoA <=> (24R,25R)-3alpha,7alpha,24-Trihydroxy-5beta-cholestanoyl-CoA. (24E)-3alpha,7alpha-Dihydroxy-5beta-cholest-24-enoyl-CoA + H2O <=> (24R,25R)-3alpha,7alpha,24-Trihydroxy-5beta-cholestanoyl-CoA (R04809, EC 4.2.1.107). Catalysed by (3R)-3-hydroxyacyl-CoA dehydrogenase / 3a,7a,12a-trihydroxy-5b-cholest-24-enoyl-CoA hydratase / enoyl-CoA hydratase 2: HSD17B4.
Step 7: (24R,25R)-3alpha,7alpha,24-Trihydroxy-5beta-cholestanoyl-CoA <=> 3alpha,7alpha-Dihydroxy-5beta-24-oxocholestanoyl-CoA. (24R,25R)-3alpha,7alpha,24-Trihydroxy-5beta-cholestanoyl-CoA + NAD+ <=> 3alpha,7alpha-Dihydroxy-5beta-24-oxocholestanoyl-CoA + NADH + H+ (R04810, EC 1.1.1.-). Catalysed by (3R)-3-hydroxyacyl-CoA dehydrogenase / 3a,7a,12a-trihydroxy-5b-cholest-24-enoyl-CoA hydratase / enoyl-CoA hydratase 2: HSD17B4.
Step 8: 3alpha,7alpha-Dihydroxy-5beta-24-oxocholestanoyl-CoA <=> Chenodeoxycholoyl-CoA. Propanoyl-CoA + Chenodeoxycholoyl-CoA <=> CoA + 3alpha,7alpha-Dihydroxy-5beta-24-oxocholestanoyl-CoA (R04811, EC 2.3.1.176). Catalysed by sterol carrier protein 2: SCP2.

## C19-Steroid hormone biosynthesis (androgen backdoor pathway), pregnenolone => androsterone => dihydrotestosterone (module M00977, complete in this genome)
Step 1: Pregnenolone <=> 17alpha-Hydroxypregnenolone. Pregnenolone + [Reduced NADPH---hemoprotein reductase] + Oxygen <=> 17alpha-Hydroxypregnenolone + [Oxidized NADPH---hemoprotein reductase] + H2O (R03783, EC 1.14.14.19). Catalysed by steroid 17alpha-monooxygenase / 17alpha-hydroxyprogesterone deacetylase: 139317913, CYP17A1 (139318110).
Step 2: 17alpha-Hydroxypregnenolone <=> 17alpha-Hydroxyprogesterone. 17alpha-Hydroxypregnenolone + NAD+ <=> 17alpha-Hydroxyprogesterone + NADH + H+ (R03327, EC 1.1.1.145, 5.3.3.1). Catalysed by 3beta-hydroxy-Delta5-steroid dehydrogenase / steroid Delta-isomerase: 139311012.
Step 3: 17alpha-Hydroxyprogesterone <=> 5alpha-Pregnan-17alpha-ol-3,20-dione. 5alpha-Pregnan-17alpha-ol-3,20-dione + NADP+ <=> 17alpha-Hydroxyprogesterone + NADPH + H+ (R13215, EC 1.3.1.22). Catalysed by 3-oxo-5-alpha-steroid 4-dehydrogenase 1: SRD5A1 (139313688).
Step 4: 5alpha-Pregnan-17alpha-ol-3,20-dione <=> 5alpha-Pregnane-3alpha,17alpha-diol-20-one. 5alpha-Pregnan-17alpha-ol-3,20-dione + NADH + H+ <=> 5alpha-Pregnane-3alpha,17alpha-diol-20-one + NAD+ (R13216, EC 1.1.1.239). Catalysed by 17beta-estradiol 17-dehydrogenase / all-trans-retinol dehydrogenase (NAD+) / 3alpha(17beta)-hydroxysteroid dehydrogenase (NAD+): 139312793.
Step 5: 5alpha-Pregnane-3alpha,17alpha-diol-20-one <=> Androsterone. 5alpha-Pregnane-3alpha,17alpha-diol-20-one + [Reduced NADPH---hemoprotein reductase] + Oxygen <=> Androsterone + Acetate + [Oxidized NADPH---hemoprotein reductase] + H2O (R13218, EC 1.14.14.32). Catalysed by steroid 17alpha-monooxygenase / 17alpha-hydroxyprogesterone deacetylase: 139317913, CYP17A1.
Step 6: Androsterone <=> Androstan-3alpha,17beta-diol. Androstan-3alpha,17beta-diol + NAD+ <=> Androsterone + NADH + H+ (R13039, EC 1.1.1.-). Catalysed by hydroxysteroid 17beta dehydrogenase 11: 139320192. Alternatively: Androsterone + NADPH + H+ <=> Androstan-3alpha,17beta-diol + NADP+ (R13219, EC 1.1.1.64). Catalysed by testosterone 17beta-dehydrogenase (NADP+): HSD17B3 (139311248).
Step 7: Androstan-3alpha,17beta-diol <=> Dihydrotestosterone. Androstan-3alpha,17beta-diol + NAD+ <=> Dihydrotestosterone + NADH + H+ (R04330, EC 1.1.1.239, 1.1.1.-). Catalysed by 17beta-estradiol 17-dehydrogenase / all-trans-retinol dehydrogenase (NAD+) / 3alpha(17beta)-hydroxysteroid dehydrogenase (NAD+): 139312793; 11-cis-retinol dehydrogenase / 3alpha-hydroxysteroid dehydrogenase: RDH5 (139310603).

## Ascorbate biosynthesis, animals, glucose-1P => ascorbate (module M00129, complete in this genome)
Step 1: D-Glucose 1-phosphate <=> UDP-glucose. UTP + D-Glucose 1-phosphate <=> Diphosphate + UDP-glucose (R00289, EC 2.7.7.9). Catalysed by UTP--glucose-1-phosphate uridylyltransferase: UGP2 (139309023).
Step 2: UDP-glucose <=> UDP-glucuronate. UDP-glucose + H2O + 2 NAD+ <=> UDP-glucuronate + 2 NADH + 2 H+ (R00286, EC 1.1.1.22). Catalysed by UDPglucose 6-dehydrogenase: UGDH (139320358).
Step 3: UDP-glucuronate <=> beta-D-Glucuronoside. UDP-glucuronate + ROH <=> UDP + beta-D-Glucuronoside (R01383, EC 2.4.1.17). Catalysed by glucuronosyltransferase: 139309074.
Step 4: beta-D-Glucuronoside <=> D-Glucuronate. H2O + beta-D-Glucuronoside <=> D-Glucuronate + Alcohol (R01478, EC 3.2.1.31). Catalysed by beta-glucuronidase: GUSB (139318656); klotho: KL (139316974).
Step 5: D-Glucuronate <=> L-Gulonate. L-Gulonate + NADP+ <=> D-Glucuronate + NADPH + H+ (R01481, EC 1.1.1.2). Catalysed by alcohol dehydrogenase (NADP+): AKR1A1 (139314089).
Step 6: L-Gulonate <=> L-Gulono-1,4-lactone. L-Gulono-1,4-lactone + H2O <=> L-Gulonate (R02933, EC 3.1.1.17). Catalysed by gluconolactonase: RGN (139316503).
Step 7: L-Gulono-1,4-lactone => Ascorbate. L-Gulono-1,4-lactone + Oxygen <=> L-xylo-Hexulonolactone + Hydrogen peroxide (R03184, EC 1.1.3.8). Catalysed by L-gulonolactone oxidase: 139319303. Then: Ascorbate <=> L-xylo-Hexulonolactone (R00647). Non-enzymatic. Alternatively: L-Gulono-1,4-lactone + Oxygen <=> Ascorbate + Hydrogen peroxide (R10053, EC 1.1.3.8). Catalysed by L-gulonolactone oxidase: 139319303.

## NAD biosynthesis, tryptophan => quinolinate => NAD (module M00912, complete in this genome)
Step 1: L-Tryptophan <=> L-Formylkynurenine. L-Tryptophan + Oxygen <=> L-Formylkynurenine (R00678, EC 1.13.11.11). Catalysed by tryptophan 2,3-dioxygenase: TDO2 (139320451).
Step 2: L-Formylkynurenine <=> L-Kynurenine. L-Formylkynurenine + H2O <=> Formate + L-Kynurenine (R01959, EC 3.5.1.9). Catalysed by arylformamidase: AFMID (139310516).
Step 3: L-Kynurenine <=> 3-Hydroxy-L-kynurenine. Reaction R01960. No gene is listed for this step.
Step 4: 3-Hydroxy-L-kynurenine <=> 3-Hydroxyanthranilate. 3-Hydroxy-L-kynurenine + H2O <=> 3-Hydroxyanthranilate + L-Alanine (R02668, EC 3.7.1.3). Catalysed by kynureninase: KYNU (139327247).
Step 5: 3-Hydroxyanthranilate <=> 2-Amino-3-carboxymuconate semialdehyde. 3-Hydroxyanthranilate + Oxygen <=> 2-Amino-3-carboxymuconate semialdehyde (R02665, EC 1.13.11.6). Catalysed by 3-hydroxyanthranilate 3,4-dioxygenase: HAAO (139320233).
Step 6: 2-Amino-3-carboxymuconate semialdehyde <=> Quinolinate. Quinolinate + H2O <=> 2-Amino-3-carboxymuconate semialdehyde (R04293). Non-enzymatic.
Step 7: Quinolinate <=> Nicotinate D-ribonucleotide. Nicotinate D-ribonucleotide + Diphosphate + CO2 <=> Quinolinate + 5-Phospho-alpha-D-ribose 1-diphosphate (R03348, EC 2.4.2.19). Catalysed by nicotinate-nucleotide pyrophosphorylase (carboxylating): QPRT (139317338).
Step 8: Nicotinate D-ribonucleotide <=> Deamino-NAD+. ATP + Nicotinate D-ribonucleotide <=> Diphosphate + Deamino-NAD+ (R03005, EC 2.7.7.1, 2.7.7.18). Catalysed by nicotinamide mononucleotide adenylyltransferase: NMNAT2 (139313808), NMNAT3 (139317891), NMNAT1 (139326129).
Step 9: Deamino-NAD+ <=> NAD+. ATP + Deamino-NAD+ + L-Glutamine + H2O <=> AMP + Diphosphate + NAD+ + L-Glutamate (R00257, EC 6.3.5.1). Catalysed by NAD+ synthase (glutamine-hydrolysing): NADSYN1 (139327666).

## Steroid hormone biosynthesis, cholesterol => pregnenolone => progesterone (module M00107, complete in this genome)
Step 1: Cholesterol <=> 20alpha-Hydroxycholesterol. Cholesterol + Oxygen + 2 H+ + 2 Reduced adrenal ferredoxin <=> 20alpha-Hydroxycholesterol + H2O + 2 Oxidized adrenal ferredoxin (R01454, EC 1.14.15.6). Catalysed by cholesterol monooxygenase (side-chain-cleaving): CYP11A1 (139324009).
Step 2: 20alpha-Hydroxycholesterol <=> 20alpha,22beta-Dihydroxycholesterol. 20alpha-Hydroxycholesterol + Oxygen + 2 Reduced adrenal ferredoxin + 2 H+ <=> 20alpha,22beta-Dihydroxycholesterol + H2O + 2 Oxidized adrenal ferredoxin (R04854, EC 1.14.15.6). Catalysed by cholesterol monooxygenase (side-chain-cleaving): CYP11A1.
Step 3: From the substrate of step 1: Cholesterol <=> 22(R)-Hydroxycholesterol. Cholesterol + Oxygen + 2 Reduced adrenal ferredoxin + 2 H+ <=> 22(R)-Hydroxycholesterol + H2O + 2 Oxidized adrenal ferredoxin (R02723, EC 1.14.15.6). Catalysed by cholesterol monooxygenase (side-chain-cleaving): CYP11A1.
Step 4: 22(R)-Hydroxycholesterol <=> 20alpha,22beta-Dihydroxycholesterol. 22(R)-Hydroxycholesterol + Oxygen + 2 Reduced adrenal ferredoxin + 2 H+ <=> 20alpha,22beta-Dihydroxycholesterol + H2O + 2 Oxidized adrenal ferredoxin (R04855, EC 1.14.15.6). Catalysed by cholesterol monooxygenase (side-chain-cleaving): CYP11A1.
Step 5: 20alpha,22beta-Dihydroxycholesterol <=> Pregnenolone. 20alpha,22beta-Dihydroxycholesterol + Oxygen + 2 Reduced adrenal ferredoxin + 2 H+ <=> 4-Methylpentanal + Pregnenolone + 2 H2O + 2 Oxidized adrenal ferredoxin (R03933, EC 1.14.15.6). Catalysed by cholesterol monooxygenase (side-chain-cleaving): CYP11A1.
Step 6: Pregnenolone <=> Progesterone. Pregnenolone + NAD+ <=> Progesterone + NADH + H+ (R02216, EC 1.1.1.145, 5.3.3.1). Catalysed by 3beta-hydroxy-Delta5-steroid dehydrogenase / steroid Delta-isomerase: 139311012.

## Ubiquinone biosynthesis, eukaryotes, 4-hydroxybenzoate + polyprenyl-PP => ubiquinone (module M00128, complete in this genome)
Step 1: 4-Hydroxybenzoate + all-trans-Polyprenyl diphosphate <=> 4-Hydroxy-3-polyprenylbenzoate. all-trans-Polyprenyl diphosphate + 4-Hydroxybenzoate <=> 4-Hydroxy-3-polyprenylbenzoate + Diphosphate (R05000, EC 2.5.1.39). Catalysed by 4-hydroxybenzoate polyprenyltransferase: COQ2 (139320289).
Step 2: 4-Hydroxy-3-polyprenylbenzoate <=> 3,4-Dihydroxy-5-polyprenylbenzoate. Reaction R08770. No gene is listed for this step.
Step 3: 3,4-Dihydroxy-5-polyprenylbenzoate <=> 3-Methoxy-4-hydroxy-5-polyprenylbenzoate. 3,4-Dihydroxy-5-polyprenylbenzoate + S-Adenosyl-L-methionine <=> 3-Methoxy-4-hydroxy-5-polyprenylbenzoate + S-Adenosyl-L-homocysteine (R08771, EC 2.1.1.114). Catalysed by polyprenyldihydroxybenzoate methyltransferase / 3-demethylubiquinol 3-O-methyltransferase: COQ3 (139308893).
Step 4: 3-Methoxy-4-hydroxy-5-polyprenylbenzoate <=> 2-Polyprenyl-6-methoxyphenol. 3-Methoxy-4-hydroxy-5-polyprenylbenzoate <=> 2-Polyprenyl-6-methoxyphenol + CO2 (R08772, EC 4.1.1.130). Catalysed by 4-hydroxy-3-methoxy-5-polyprenylbenzoate decarboxylase: COQ4 (139325884).
Step 5: 2-Polyprenyl-6-methoxyphenol <=> 2-Methoxy-6-all-trans-polyprenyl-1,4-benzoquinol. Reaction R13426. No gene is listed for this step.
Step 6: 2-Methoxy-6-all-trans-polyprenyl-1,4-benzoquinol <=> 5-Methoxy-2-methyl-3-(all-trans-polyprenyl)benzene-1,4-diol. S-Adenosyl-L-methionine + 2-Methoxy-6-all-trans-polyprenyl-1,4-benzoquinol <=> S-Adenosyl-L-homocysteine + 5-Methoxy-2-methyl-3-(all-trans-polyprenyl)benzene-1,4-diol (R09737, EC 2.1.1.201). Catalysed by 2-methoxy-6-polyprenyl-1,4-benzoquinol methylase: COQ5 (139322052).
Step 7: 5-Methoxy-2-methyl-3-(all-trans-polyprenyl)benzene-1,4-diol => 2-Polyprenyl-3-methyl-6-methoxy-1,4-benzoquinone. Reaction R13456. No gene is listed for this step.
Step 8: 2-Polyprenyl-3-methyl-6-methoxy-1,4-benzoquinone <=> 2-Polyprenyl-3-methyl-5-hydroxy-6-methoxy-1,4-benzoquinone. 2-Polyprenyl-3-methyl-6-methoxy-1,4-benzoquinone + NADH + Oxygen <=> 2-Polyprenyl-3-methyl-5-hydroxy-6-methoxy-1,4-benzoquinone + NAD+ + H2O (R13408, EC 1.14.13.253). Catalysed by 3-demethoxyubiquinone 3-hydroxylase (NADH): COQ7 (139325208).
Step 9: 2-Polyprenyl-3-methyl-5-hydroxy-6-methoxy-1,4-benzoquinone <=> Ubiquinone. 2-Polyprenyl-3-methyl-5-hydroxy-6-methoxy-1,4-benzoquinone + S-Adenosyl-L-methionine <=> Ubiquinone + S-Adenosyl-L-homocysteine (R08781, EC 2.1.1.64). Catalysed by polyprenyldihydroxybenzoate methyltransferase / 3-demethylubiquinol 3-O-methyltransferase: COQ3.

## Pyrimidine degradation, uracil => beta-alanine, thymine => 3-aminoisobutanoate (module M00046, complete in this genome)
Step 1: Uracil <=> 5,6-Dihydrouracil. 5,6-Dihydrouracil + NADP+ <=> Uracil + NADPH + H+ (R00978, EC 1.3.1.2). Catalysed by dihydropyrimidine dehydrogenase (NADP+): DPYD (139315049).
